Cardiolipin Biosynthesis CL(22:5(7Z,10Z,13Z,16Z,19Z)/16:0/20:3(11Z,14Z,17Z)/16:0) (SMP0683593)

Organism: Rattus norvegicus
Category: Metabolite Pathway / Metabolic
Propagated by homology from SMP0234113

Description:
Cardiolipin (CL) is an important component of the inner mitochondrial membrane where it constitutes about 20% of the total lipid composition. It is essential for the optimal function of numerous enzymes that are involved in mitochondrial energy metabolism (Wikipedia). Cardiolipin biosynthesis occurs mainly in the mitochondria, but there also exists an alternative synthesis route for CDP-diacylglycerol that takes place in the endoplasmic reticulum. This second route may supplement this pathway. All membrane-localized enzymes are coloured dark green in the image. First, dihydroxyacetone phosphate (or glycerone phosphate) from glycolysis is used by the cytosolic enzyme glycerol-3-phosphate dehydrogenase [NAD(+)] to synthesize sn-glycerol 3-phosphate. Second, the mitochondrial outer membrane enzyme glycerol-3-phosphate acyltransferase esterifies an acyl-group to the sn-1 position of sn-glycerol 3-phosphate to form 1-acyl-sn-glycerol 3-phosphate (lysophosphatidic acid or LPA). Third, the enzyme 1-acyl-sn-glycerol-3-phosphate acyltransferase converts LPA into phosphatidic acid (PA or 1,2-diacyl-sn-glycerol 3-phosphate) by esterifying an acyl-group to the sn-2 position of the glycerol backbone. PA is then transferred to the inner mitochondrial membrane to continue cardiolipin synthesis. Fourth, magnesium-dependent phosphatidate cytidylyltransferase catalyzes the conversion of PA into CDP-diacylglycerol. Fifth, CDP-diacylglycerol--glycerol-3-phosphate 3-phosphatidyltransferase synthesizes phosphatidylglycerophosphate (PGP). Sixth, phosphatidylglycerophosphatase and protein-tyrosine phosphatase dephosphorylates PGP to form phosphatidylglycerol (PG). Last, cardiolipin synthase catalyzes the synthesis of cardiolipin by transferring a phosphatidyl group from a second CDP-diacylglycerol to PG. It requires a divalent metal cation cofactor.

References:
PMID 15057822, PMID 22673903, PMID 15489334, PMID 15632090